SRR9206344.asm1 (Gibbons-Lab/2021_microbiome_course_data): TCA cycle
Organism: an organism or community that the file does not name
3 reactions and 5 genes.
The model file names no subsystems; reactions are grouped by the subsystem or pathway that their identifiers have in BiGG, VMH, KEGG or MetaCyc, so a group may be only a fragment of its pathway.

1. 2-oxoglutarate synthase (rev), EC 1.2.7.3
   2-Oxoglutarate + CoA + Oxidized ferredoxin → H+ + CO2 + Reduced ferredoxin + Succinyl-CoA  (cytosol)
   Genes: k141_65_156 and k141_65_157
   MetaNetX MNXR102196

2. Pyruvate carboxylase, EC 6.4.1.1
   ATP + Bicarbonate + Pyruvate → ADP + H+ + Oxaloacetate + Phosphate  (cytosol)
   Genes: k141_28_39
   Rhea 20844, 20845; KEGG R00344; MetaNetX MNXR102391

3. Pyruvate dehydrogenase (dihydrolipoamide dehydrogenase) reversible, EC 1.8.1.4
   Dihydrolipoamide + NAD+ → H+ + Lipoamide + NADH  (cytosol)
   Genes: k141_23_1 or k141_42_172
   Rhea 33059, 33060; KEGG R01698; MetaNetX MNXR100066